Path2Models BMID000000141049: Tetracycline biosynthesis
Organism: Shewanella pealeana (strain ATCC 700345 / ANG-SQ1)
1 reaction and 1 gene.
The model assigns no subsystems; reactions are grouped by the KEGG pathway of their KEGG reaction, so a group may be only a fragment of its pathway. Arrows are two-way because the pipeline did not curate directions.

1. Acetyl-CoA:carbon-dioxide ligase (ADP-forming) (MNXR358_i), EC 6.4.1.2
   H(+) + malonyl-CoA(5-) + ADP + phosphate <=> acetyl-CoA(4-) + ATP + bicarbonate  (intracellular)
   Genes: Spea_0533
   KEGG R00742